A KEGG organism pathway
Organism: Acromyrmex echinatior (Panamanian leafcutter ant) (Eukaryotes > Animals > Insects > Hymenoptera) (part 9 of 9)
Genes are placed on KEGG's reference pathway by orthology. The organism may not use every step.

## Further reactions
Protein N6-methyl-L-lysine <=> Protein N6,N6-dimethyl-L-lysine. S-Adenosyl-L-methionine + Protein N6-methyl-L-lysine <=> S-Adenosyl-L-homocysteine + Protein N6,N6-dimethyl-L-lysine (R04866, EC 2.1.1.354, 2.1.1.355, 2.1.1.356, 2.1.1.357, 2.1.1.359, 2.1.1.360, 2.1.1.362). Catalysed by [histone H3]-lysine4 N-trimethyltransferase ASH1L: ash1; [histone H3]-lysine4 N-trimethyltransferase MLL3: 105148205, 105148261; [histone H3]-lysine4 N-trimethyltransferase MLL5: upSET; [histone H3]-lysine9 N-trimethyltransferase SUV39H: Su(var)3-9; [histone H3]-lysine9 N-trimethyltransferase EHMT: G9a; [histone H3]-lysine4 N-trimethyltransferase SETD1: Set1; [histone H3]-lysine36 N-trimethyltransferase: Set2; [histone H3]-lysine36 N-dimethyltransferase NSD2: NSD; [histone H3]-lysine4/36 N-trimethyltransferase SMYD: Smyd3; [histone H3]-lysine79 N-trimethyltransferase: gpp; [histone H4]-N-methyl-L-lysine20 N-methyltransferase: Hmt4-20 (105144221); [histone H3]-lysine27 N-trimethyltransferase EZH2: E(z); [histone H3]-lysine36 N-dimethyltransferase SETMAR: 105143020, 105144375, 105144447, 105145136, 105145190, 105145213, 105146071, 105148333, 105150513, 105150661, 105151756, 105152146, 105153683, 105154791, 105155021, 105155023, 105155059.
Protein N6,N6-dimethyl-L-lysine <=> Protein N6,N6,N6-trimethyl-L-lysine. S-Adenosyl-L-methionine + Protein N6,N6-dimethyl-L-lysine <=> S-Adenosyl-L-homocysteine + Protein N6,N6,N6-trimethyl-L-lysine (R04867, EC 2.1.1.354, 2.1.1.355, 2.1.1.356, 2.1.1.359, 2.1.1.360, 2.1.1.366). Catalysed by [histone H3]-lysine4 N-trimethyltransferase ASH1L: ash1; [histone H3]-lysine4 N-trimethyltransferase MLL3: 105148205, 105148261; [histone H3]-lysine4 N-trimethyltransferase MLL5: upSET; [histone H3]-lysine9 N-trimethyltransferase SUV39H: Su(var)3-9; [histone H3]-lysine9 N-trimethyltransferase EHMT: G9a; [histone H3]-N6,N6-dimethyl-lysine9 N-methyltransferase: egg (105144993); [histone H3]-lysine4 N-trimethyltransferase SETD1: Set1; [histone H3]-lysine36 N-trimethyltransferase: Set2; [histone H3]-lysine36 N-dimethyltransferase NSD2: NSD; [histone H3]-lysine4/36 N-trimethyltransferase SMYD: Smyd3; [histone H3]-lysine79 N-trimethyltransferase: gpp; [histone H3]-lysine27 N-trimethyltransferase EZH2: E(z).
Glutaminyl-tRNA <=> L-Glutamyl-tRNA(Gln). Glutaminyl-tRNA + L-Glutamate + Orthophosphate + ADP <=> L-Glutamyl-tRNA(Gln) + L-Glutamine + ATP + H2O (R03905, EC 6.3.5.7). Catalysed by aspartyl-tRNA(Asn)/glutamyl-tRNA(Gln) amidotransferase subunit A: GatA (105145683); aspartyl-tRNA(Asn)/glutamyl-tRNA(Gln) amidotransferase subunit B: GatB (105145668); aspartyl-tRNA(Asn)/glutamyl-tRNA(Gln) amidotransferase subunit C: GatC (105147716).
3-Hydroxyisovaleryl-CoA <=> 3-Methylcrotonyl-CoA. 3-Hydroxyisovaleryl-CoA <=> 3-Methylcrotonyl-CoA + H2O (R04137, EC 4.2.1.17). Catalysed by enoyl-CoA hydratase: Echs1; enoyl-CoA hydratase / long-chain 3-hydroxyacyl-CoA dehydrogenase: Mtpalpha.
2-Acyl-1-alkyl-sn-glycero-3-phosphate <=> 1-Alkyl-2-acylglycerol. 2-Acyl-1-alkyl-sn-glycero-3-phosphate + H2O <=> 1-Alkyl-2-acylglycerol + Orthophosphate (R04162, EC 3.1.3.4). Catalysed by phospholipid phosphatase: wun, 105150848.
Globoside <=> alpha-D-Galactosyl-(1->4)-beta-D-galactosyl-(1->4)-beta-D-glucosyl-(1<->1)-ceramide. alpha-D-Galactosyl-(1->4)-beta-D-galactosyl-(1->4)-beta-D-glucosyl-(1<->1)-ceramide + N-Acetyl-D-galactosamine <=> Globoside + H2O (R04184, EC 3.2.1.52). Catalysed by hexosaminidase: Hexo1, 105153057.
(2S,3S)-3-Hydroxy-2-methylbutanoyl-CoA <=> 2-Methylacetoacetyl-CoA. (2S,3S)-3-Hydroxy-2-methylbutanoyl-CoA + NAD+ <=> 2-Methylacetoacetyl-CoA + NADH + H+ (R04203, EC 1.1.1.178, 1.1.1.35). Catalysed by 3-hydroxyacyl-CoA dehydrogenase / 3-hydroxy-2-methylbutyryl-CoA dehydrogenase: 105144619, scu (105147099).
(2S,3S)-3-Hydroxy-2-methylbutanoyl-CoA <=> 2-Methylbut-2-enoyl-CoA. (2S,3S)-3-Hydroxy-2-methylbutanoyl-CoA <=> 2-Methylbut-2-enoyl-CoA + H2O (R04204, EC 4.2.1.17). Catalysed by enoyl-CoA hydratase: Echs1; enoyl-CoA hydratase / long-chain 3-hydroxyacyl-CoA dehydrogenase: Mtpalpha.
2-Methylbut-2-enoyl-CoA <=> (S)-2-Methylbutanoyl-CoA. (S)-2-Methylbutanoyl-CoA + Acceptor <=> 2-Methylbut-2-enoyl-CoA + Reduced acceptor (R03172, EC 1.3.8.1, 1.3.8.5, 1.3.8.7). Catalysed by butyryl-CoA dehydrogenase: Arc42; acyl-CoA dehydrogenase: Mcad; short-chain 2-methylacyl-CoA dehydrogenase: 105143927.
2-Aminoethylphosphonate <=> CMP-2-aminoethylphosphonate. CTP + 2-Aminoethylphosphonate <=> Diphosphate + CMP-2-aminoethylphosphonate (R04247, EC 2.7.7.14). Catalysed by ethanolamine-phosphate cytidylyltransferase: Pect.
CMP-2-aminoethylphosphonate <=> Diacylglyceryl-2-aminoethylphosphonate. CMP-2-aminoethylphosphonate + 1,2-Diacyl-sn-glycerol <=> CMP + Diacylglyceryl-2-aminoethylphosphonate (R04920, EC 2.7.8.1). Catalysed by ethanolaminephosphotransferase: 105145817; choline/ethanolamine phosphotransferase: bbc.
O-1-Alk-1-enyl-2-acyl-sn-glycero-3-phosphoethanolamine <=> 1-Alkyl-2-acylglycerophosphoethanolamine. 1-Alkyl-2-acylglycerophosphoethanolamine + 2 Ferrocytochrome b5 + Oxygen + 2 H+ <=> O-1-Alk-1-enyl-2-acyl-sn-glycero-3-phosphoethanolamine + 2 Ferricytochrome b5 + 2 H2O (R04571, EC 1.14.19.77). Catalysed by plasmanylethanolamine desaturase: Kua (105151632).
O-1-Alk-1-enyl-2-acyl-sn-glycero-3-phosphoethanolamine <=> 1-Alkenyl-2-acylglycerol. O-1-Alk-1-enyl-2-acyl-sn-glycero-3-phosphoethanolamine + CMP <=> 1-Alkenyl-2-acylglycerol + CDP-ethanolamine (R07384, EC 2.7.8.1). Catalysed by ethanolaminephosphotransferase: 105145817; choline/ethanolamine phosphotransferase: bbc.
O-1-Alk-1-enyl-2-acyl-sn-glycero-3-phosphoethanolamine <=> 2-Acyl-1-(1-alkenyl)-sn-glycero-3-phosphate. O-1-Alk-1-enyl-2-acyl-sn-glycero-3-phosphoethanolamine + H2O <=> 2-Acyl-1-(1-alkenyl)-sn-glycero-3-phosphate + Ethanolamine (R07385, EC 3.1.4.4). Catalysed by phospholipase D1/2: Pld; phospholipase D3/4: 105147884.
Phosphatidylinositol-3,4,5-trisphosphate <=> 1-Phosphatidyl-D-myo-inositol 4,5-bisphosphate. Phosphatidylinositol-3,4,5-trisphosphate + H2O <=> 1-Phosphatidyl-D-myo-inositol 4,5-bisphosphate + Orthophosphate (R04513, EC 3.1.3.67). Catalysed by phosphatidylinositol-3,4,5-trisphosphate 3-phosphatase and dual-specificity protein phosphatase PTEN: Pten.
Phosphatidylinositol-3,4,5-trisphosphate <=> 1-Phosphatidyl-D-myo-inositol 4,5-bisphosphate. ATP + 1-Phosphatidyl-D-myo-inositol 4,5-bisphosphate <=> ADP + Phosphatidylinositol-3,4,5-trisphosphate (R04545, EC 2.7.1.153). Catalysed by phosphatidylinositol-4,5-bisphosphate 3-kinase catalytic subunit alpha/beta/delta: Pi3K92E (105149725).
D-Galactosyl-N-acetyl-D-galactosaminyl-(N-acetylneuraminyl)-D-galactosyl-D-glucosylceramide <=> N-Acetyl-D-galactosaminyl-(N-acetylneuraminyl)-D-galactosyl-D-glucosylceramide. D-Galactosyl-N-acetyl-D-galactosaminyl-(N-acetylneuraminyl)-D-galactosyl-D-glucosylceramide + H2O <=> N-Acetyl-D-galactosaminyl-(N-acetylneuraminyl)-D-galactosyl-D-glucosylceramide + D-Galactose (R04633, EC 3.2.1.23). Catalysed by beta-galactosidase: 105153952.
N-Acetyl-D-galactosaminyl-(N-acetylneuraminyl)-D-galactosyl-D-glucosylceramide <=> GM3. N-Acetyl-D-galactosaminyl-(N-acetylneuraminyl)-D-galactosyl-D-glucosylceramide + H2O <=> GM3 + N-Acetyl-D-galactosamine (R04586, EC 3.2.1.52). Catalysed by hexosaminidase: Hexo1, 105153057.
5-Hydroxyindoleacetaldehyde <=> 5-Hydroxyindoleacetate. 5-Hydroxyindoleacetaldehyde + NAD+ + H2O <=> 5-Hydroxyindoleacetate + H+ + NADH (R04903, EC 1.2.1.3). Catalysed by aldehyde dehydrogenase (NAD+): 105147180, Aldh; aldehyde dehydrogenase family 7 member A1: Aldh7A1.
5-Hydroxykynurenamine <=> 5-Hydroxykynurenine. 5-Hydroxykynurenamine + CO2 <=> 5-Hydroxykynurenine (R04909, EC 4.1.1.28). Catalysed by aromatic-L-amino-acid/L-tryptophan decarboxylase: 105152317, Ddc.
Se-Methyl-L-selenocysteine <=> Methaneselenol. Se-Methyl-L-selenocysteine + H2O <=> Pyruvate + Ammonia + Methaneselenol (R09366, EC 4.4.1.1, 4.4.1.13). Catalysed by kynurenine---oxoglutarate transaminase / cysteine-S-conjugate beta-lyase / glutamine---phenylpyruvate transaminase: Kyat; cystathionine gamma-lyase: Cth, 105146009.
L-Selenocystathionine <=> Selenohomocysteine. L-Selenocystathionine + H2O <=> Selenohomocysteine + Ammonia + Pyruvate (R04941, EC 4.4.1.13). Catalysed by kynurenine---oxoglutarate transaminase / cysteine-S-conjugate beta-lyase / glutamine---phenylpyruvate transaminase: Kyat.
L-Selenomethionine <=> Methaneselenol. L-Selenomethionine + H2O <=> Methaneselenol + Ammonia + 2-Oxobutanoate (R04770, EC 4.4.1.1). Catalysed by cystathionine gamma-lyase: Cth, 105146009.
L-Selenomethionine <=> Selenomethionyl-tRNA(Met). ATP + L-Selenomethionine + tRNA(Met) <=> AMP + Diphosphate + Selenomethionyl-tRNA(Met) (R04773, EC 6.1.1.10). Catalysed by methionyl-tRNA synthetase: MetRS (105148434), MetRS-m (105152634).
D-Urobilinogen <=> Bilirubin beta-diglucuronide. Bilirubin beta-diglucuronide + 2 H2O + 3 Reduced acceptor <=> D-Urobilinogen + 2 D-Glucuronate + 3 Acceptor (R04979, EC 3.2.1.31). Catalysed by beta-glucuronidase: 105144302.
GA1 <=> GA2. GA1 + H2O <=> GA2 + D-Galactose (R05112, EC 3.2.1.23). Catalysed by beta-galactosidase: 105153952.
GA2 <=> Lactosylceramide. GA2 + H2O <=> Lactosylceramide + N-Acetyl-D-galactosamine (R03492, EC 3.2.1.52). Catalysed by hexosaminidase: Hexo1, 105153057.
trans-3-Chloroacrylic acid <=> trans-3-Chloroallyl aldehyde. trans-3-Chloroallyl aldehyde + H2O <=> trans-3-Chloroacrylic acid + 2 H+ (R05237, EC 1.2.1.3). Catalysed by aldehyde dehydrogenase (NAD+): 105147180, Aldh.
trans-3-Chloroallyl aldehyde <=> trans-3-Chloro-2-propene-1-ol. trans-3-Chloro-2-propene-1-ol + NAD+ <=> trans-3-Chloroallyl aldehyde + NADH + H+ (R05233, EC 1.1.1.1). Catalysed by S-(hydroxymethyl)glutathione dehydrogenase / alcohol dehydrogenase: Fdh.
cis-3-Chloroacrylic acid <=> cis-3-Chloroallyl aldehyde. cis-3-Chloroallyl aldehyde + H2O <=> cis-3-Chloroacrylic acid + 2 H+ (R05238, EC 1.2.1.3). Catalysed by aldehyde dehydrogenase (NAD+): 105147180, Aldh.
cis-3-Chloroallyl aldehyde <=> cis-3-Chloro-2-propene-1-ol. cis-3-Chloro-2-propene-1-ol + NAD+ <=> cis-3-Chloroallyl aldehyde + NADH + H+ (R05234, EC 1.1.1.1). Catalysed by S-(hydroxymethyl)glutathione dehydrogenase / alcohol dehydrogenase: Fdh.
Chloroacetic acid <=> Chloroacetaldehyde. Chloroacetaldehyde + NAD+ + H2O <=> Chloroacetic acid + NADH + H+ (R05286, EC 1.2.1.3). Catalysed by aldehyde dehydrogenase (NAD+): 105147180, Aldh.
Reduced riboflavin <=> Riboflavin. Reduced riboflavin + NADP+ <=> Riboflavin + NADPH + H+ (R05707, EC 1.5.1.30). Catalysed by biliverdin reductase / flavin reductase: 105144797.
1-Phosphatidyl-1D-myo-inositol 3,5-bisphosphate <=> 1-Phosphatidyl-1D-myo-inositol 3-phosphate. ATP + 1-Phosphatidyl-1D-myo-inositol 3-phosphate <=> ADP + 1-Phosphatidyl-1D-myo-inositol 3,5-bisphosphate (R05802, EC 2.7.1.150). Catalysed by 1-phosphatidylinositol-3-phosphate 5-kinase: fab1 (105152151).
Forssman antigen <=> Globoside. H2O + Forssman antigen <=> N-Acetyl-D-galactosamine + Globoside (R05966, EC 3.2.1.49). Catalysed by alpha-N-acetylgalactosaminidase: 105145873.
Globo-H <=> Galactosylgloboside. GDP-L-fucose + Galactosylgloboside <=> GDP + Globo-H (R05968, EC 2.4.1.69). Catalysed by galactoside 2-L-fucosyltransferase 1/2: 105148166.
L-Allothreonine <=> Glycine. L-Allothreonine <=> Glycine + Acetaldehyde (R06171, EC 4.1.2.48). Catalysed by threonine aldolase: 105151599.
Gal-TypeIIA glycolipid <=> Type IIIH glycolipid. GDP-L-fucose + Gal-TypeIIA glycolipid <=> GDP + Type IIIH glycolipid (R06031, EC 2.4.1.69). Catalysed by galactoside 2-L-fucosyltransferase 1/2: 105148166.
1-(1-Alkenyl)-sn-glycero-3-phosphoethanolamine <=> O-1-Alk-1-enyl-2-acyl-sn-glycero-3-phosphoethanolamine. O-1-Alk-1-enyl-2-acyl-sn-glycero-3-phosphoethanolamine + H2O <=> 1-(1-Alkenyl)-sn-glycero-3-phosphoethanolamine + Carboxylate (R07379, EC 3.1.1.4). Catalysed by secretory phospholipase A2: GXIVsPLA2, 105145474, 105148622, 105151848, 105152084; phospholipase B1, membrane-associated: 105143063; calcium-independent phospholipase A2: iPLA2-VIA.
1-(1-Alkenyl)-sn-glycero-3-phosphoethanolamine <=> 1-(1-Alkenyl)-sn-glycero-3-phosphate. 1-(1-Alkenyl)-sn-glycero-3-phosphoethanolamine + H2O <=> 1-(1-Alkenyl)-sn-glycero-3-phosphate + Ethanolamine (R07388, EC 3.1.4.39). Catalysed by lysophospholipase D: 105143361.
9-cis-Retinol <=> 9-cis-Retinal. 9-cis-Retinol + NADP+ <=> 9-cis-Retinal + NADPH + H+ (R08383, EC 1.1.1.-). Catalysed by dehydrogenase/reductase SDR family member 4: Dhrs4; retinol dehydrogenase 12: 105144537, 105145519.
N-Acetyl-D-galactosamine <=> N-Acetyl-alpha-D-galactosamine 1-phosphate. N-Acetyl-D-galactosamine + ATP <=> N-Acetyl-alpha-D-galactosamine 1-phosphate + ADP (R08967, EC 2.7.1.157). Catalysed by N-acetylgalactosamine kinase: Galk (105145674).
FADH2 <=> FAD. FAD + NADPH + H+ <=> FADH2 + NADP+ (R09520, EC 1.5.1.30). Catalysed by biliverdin reductase / flavin reductase: 105144797.
Phosphatidylinositol-3,4,5-trisphosphate <=> 1-Phosphatidyl-1D-myo-inositol 3,4-bisphosphate. Phosphatidylinositol-3,4,5-trisphosphate + H2O <=> 1-Phosphatidyl-1D-myo-inositol 3,4-bisphosphate + Orthophosphate (R09827, EC 3.1.3.36). Catalysed by inositol polyphosphate 5-phosphatase INPP5B/F: Ocrl; inositol polyphosphate 5-phosphatase INPP5E: INPP5E; synaptojanin: Synj.
Leukotriene C4 <=> Leukotriene D4. Leukotriene C4 + H2O <=> Leukotriene D4 + L-Glutamate (R09875, EC 3.4.19.14). Catalysed by gamma-glutamyltranspeptidase / glutathione hydrolase / leukotriene-C4 hydrolase: 105151462, 105153835.
1D-chiro-Inositol <=> 1-Keto-D-chiro-inositol. 1D-chiro-Inositol + NAD+ <=> 1-Keto-D-chiro-inositol + NADH + H+ (R09951, EC 1.1.1.369). Catalysed by myo-inositol 2-dehydrogenase / D-chiro-inositol 1-dehydrogenase: 105149965, 105149966.
2,3-Epoxymenaquinone <=> Menaquinol. 2,3-Epoxymenaquinone + Gla protein + H2O <=> Menaquinol + Gla protein precursor + CO2 + Oxygen (R09991, EC 4.1.1.90). Catalysed by vitamin K-dependent gamma-carboxylase: GC.
2,3-Epoxymenaquinone <=> Menaquinone. 2,3-Epoxymenaquinone + Dithiothreitol <=> Menaquinone + Oxidized dithiothreitol + H2O (R09992, EC 1.17.4.4). Catalysed by vitamin-K-epoxide reductase (warfarin-sensitive): Vkor.
Very-long-chain (3R)-3-hydroxyacyl-CoA <=> Very-long-chain 3-oxoacyl-CoA. Very-long-chain (3R)-3-hydroxyacyl-CoA + NADP+ <=> Very-long-chain 3-oxoacyl-CoA + NADPH + H+ (R10826, EC 1.1.1.330). Catalysed by 17beta-estradiol 17-dehydrogenase / very-long-chain 3-oxoacyl-CoA reductase: 105150708, 105152599, 105153059.
Very-long-chain (3R)-3-hydroxyacyl-CoA <=> Very-long-chain trans-2,3-dehydroacyl-CoA. Very-long-chain (3R)-3-hydroxyacyl-CoA <=> Very-long-chain trans-2,3-dehydroacyl-CoA + H2O (R10827, EC 4.2.1.134). Catalysed by very-long-chain (3R)-3-hydroxyacyl-CoA dehydratase: Hacd2 (105148293), Hacd1 (105153349).
1-Phosphatidyl-1D-myo-inositol 3,5-bisphosphate <=> 1-Phosphatidyl-1D-myo-inositol 5-phosphate. 1-Phosphatidyl-1D-myo-inositol 3,5-bisphosphate + H2O <=> 1-Phosphatidyl-1D-myo-inositol 5-phosphate + Orthophosphate (R10928, EC 3.1.3.95). Catalysed by myotubularin-related protein 1/2: mtm (105146176); myotubularin-related protein 3/4: 105154153; myotubularin-related protein 6/7/8: Mtmr6 (105150652); myotubularin-related protein 14: EDTP (105152363).
1-Phosphatidyl-1D-myo-inositol 5-phosphate <=> 1-Phosphatidyl-D-myo-inositol 4,5-bisphosphate. ATP + 1-Phosphatidyl-1D-myo-inositol 5-phosphate <=> ADP + 1-Phosphatidyl-D-myo-inositol 4,5-bisphosphate (R05803, EC 2.7.1.149). Catalysed by 1-phosphatidylinositol-5-phosphate 4-kinase: PIP4K (105144357).
(S)-2-Aminobutanoate <=> 2-Oxobutanoate. (S)-2-Aminobutanoate + 2-Oxoglutarate <=> 2-Oxobutanoate + L-Glutamate (R10991, EC 2.6.1.42). Catalysed by branched-chain amino acid aminotransferase: Bcat.
(S)-2-Aminobutanoate <=> gamma-L-Glutamyl-L-2-aminobutyrate. ATP + L-Glutamate + (S)-2-Aminobutanoate <=> ADP + Orthophosphate + gamma-L-Glutamyl-L-2-aminobutyrate (R10993, EC 6.3.2.2). Catalysed by glutamate---cysteine ligase catalytic subunit: Gclc; glutamate---cysteine ligase regulatory subunit: Gclm.
gamma-L-Glutamyl-L-2-aminobutyrate <=> Ophthalmate. ATP + gamma-L-Glutamyl-L-2-aminobutyrate + Glycine <=> ADP + Orthophosphate + Ophthalmate (R10994, EC 6.3.2.3). Catalysed by glutathione synthase: 105145173, 105150606.
1-Phosphatidyl-1D-myo-inositol 3,5-bisphosphate <=> 1-Phosphatidyl-1D-myo-inositol 3-phosphate. 1-Phosphatidyl-1D-myo-inositol 3,5-bisphosphate + H2O <=> 1-Phosphatidyl-1D-myo-inositol 3-phosphate + Orthophosphate (R12124, EC 3.1.3.-). Catalysed by phosphatidylinositol 3,5-bisphosphate 5-phosphatase: FIG4 (105146612).
Polyprenol <=> Dolichol. Dolichol + NADP+ <=> Polyprenol + NADPH + H+ (R12299, EC 1.3.1.94). Catalysed by 3-oxo-5-alpha-steroid 4-dehydrogenase 3 / polyprenol reductase: 105149417.
Dolichol <=> Dolichyl phosphate. CTP + Dolichol <=> CDP + Dolichyl phosphate (R01018, EC 2.7.1.108). Catalysed by dolichol kinase: Dolk (105144110).
Dolichal <=> ditrans,polycis-Polyprenal. Dolichal + NADP+ <=> ditrans,polycis-Polyprenal + NADPH + H+ (R13444, EC 1.3.1.94). Catalysed by 3-oxo-5-alpha-steroid 4-dehydrogenase 3 / polyprenol reductase: 105149417.
C22972 <=> C22966 + Hexadecanoic acid. C22972 + H2O <=> C22966 + Hexadecanoic acid (R12687, EC 3.-.-.-). Catalysed by GPI inositol-deacylase: PGAP1.
C22966 <=> C22967. C22966 + H2O <=> C22967 + Unsaturated fatty acid (R13395, EC 3.1.1.-). Catalysed by post-GPI attachment to proteins factor 3: PGAP3.
Acyl-[acyl-carrier protein] + Malonyl-[acyl-carrier protein] <=> 3-Oxoacyl-[acyl-carrier protein] + CO2 + Acyl-carrier protein (R02768, EC 2.3.1.179). Catalysed by 3-oxoacyl-[acyl-carrier-protein] synthase II: 105145368, 105149068, 105153180.

## Other genes on the map
RFeSP (105147847): cytochrome b-c1 complex subunit Rieske, mitochondrial [K00411; EC 7.1.1.8]
105148086: cytochrome b-c1 complex subunit Rieske, mitochondrial-like [K00411; EC 7.1.1.8]
105147608: cytochrome c1, heme protein, mitochondrial-like [K00413]
Cyt-c1 (105154297): cytochrome c1, heme protein, mitochondrial [K00413]
UQCR-C2 (105149270): cytochrome b-c1 complex subunit 2, mitochondrial [K00415]
UQCR-11 (105154059): cytochrome b-c1 complex subunit 6, mitochondrial [K00416]
105149861: cytochrome b-c1 complex subunit 7-like [K00417]
105150306: cytochrome b-c1 complex subunit 7-like [K00417]
UQCR-Q (105145218): cytochrome b-c1 complex subunit 8-like [K00418]
105149660: cytochrome b-c1 complex subunit 8-like [K00418]
ox (105147942): cytochrome b-c1 complex subunit 9-like [K00419]
105153170: cytochrome b-c1 complex subunit 9-like [K00419]
UQCR-6.4 (105146281): uncharacterized protein LOC105146281 [K00420]
105143398: acyl-CoA Delta(11) desaturase-like isoform X1 [K00507; EC 1.14.19.1]
105145435: stearoyl-CoA desaturase 5-like [K00507; EC 1.14.19.1]
105145986: acyl-CoA Delta(11) desaturase-like [K00507; EC 1.14.19.1]
105145993: acyl-CoA Delta(11) desaturase-like [K00507; EC 1.14.19.1]
105146002: acyl-CoA Delta(11) desaturase-like [K00507; EC 1.14.19.1]
105146014: acyl-CoA Delta(11) desaturase-like isoform X1 [K00507; EC 1.14.19.1]
105146019: acyl-CoA Delta(11) desaturase-like isoform X1 [K00507; EC 1.14.19.1]
105146050: acyl-CoA Delta(11) desaturase-like isoform X1 [K00507; EC 1.14.19.1]
105146097: acyl-CoA Delta(11) desaturase-like [K00507; EC 1.14.19.1]
105146117: acyl-CoA Delta(11) desaturase [K00507; EC 1.14.19.1]
105146129: acyl-CoA Delta(11) desaturase [K00507; EC 1.14.19.1]
105146135: acyl-CoA Delta(11) desaturase-like isoform X1 [K00507; EC 1.14.19.1]
105146964: acyl-CoA Delta(11) desaturase-like [K00507; EC 1.14.19.1]
Hsepi (105152283): D-glucuronyl C5-epimerase [K01793; EC 5.1.3.17]
ATPsynB (105153764): ATP synthase subunit b, mitochondrial [K02127]
ATPsynC (105152130): ATP synthase lipid-binding protein, mitochondrial [K02128]
ATPsynE (105151355): ATP synthase subunit e, mitochondrial [K02129]
ATPsynF (105146747): LOW QUALITY PROTEIN: putative ATP synthase subunit f, mitochondrial [K02130]
105151594: ATP synthase-coupling factor 6, mitochondrial [K02131]
blw (105147957): ATP synthase subunit alpha, mitochondrial [K02132]
ATPsynbeta (105153246): ATP synthase subunit beta, mitochondrial-like [K02133; EC 7.1.2.2]
ATPsyndelta (105149062): ATP synthase subunit delta, mitochondrial [K02134]
105149363: ATP synthase subunit epsilon, mitochondrial-like isoform X1 [K02135]
ATPsyngamma (105144832): ATP synthase subunit gamma, mitochondrial isoform X1 [K02136]
ATPsynO (105154025): ATP synthase subunit O, mitochondrial [K02137]
105149278: ATP synthase subunit d, mitochondrial-like [K02138]
105147266: ATP synthase subunit g, mitochondrial [K02140]
VhaSFD (105143156): V-type proton ATPase subunit H-like [K02144]
105143572: V-type proton ATPase catalytic subunit A [K02145; EC 7.1.2.2]
VhaAC39-1 (105147254): V-type proton ATPase subunit d [K02146]
Vha55 (105146530): V-type proton ATPase subunit B [K02147]
Vha44 (105153823): V-type proton ATPase subunit C [K02148]
Vha36-1 (105145532): V-type proton ATPase subunit D [K02149]
105150380: probable V-type proton ATPase subunit D 2 [K02149]
Vha26 (105155000): V-type proton ATPase subunit E [K02150]
Vha14-1 (105146691): V-type proton ATPase subunit F 1 [K02151]
Vha13 (105148825): V-type proton ATPase subunit G [K02152]
105142919: V-type proton ATPase subunit e 2-like [K02153]
Vha100-2 (105142965): V-type proton ATPase 116 kDa subunit a isoform 1 [K02154]
Vha100-1 (105147061): V-type proton ATPase 116 kDa subunit a isoform 1 isoform X1 [K02154]
Vha16 (105149104): V-type proton ATPase 16 kDa proteolipid subunit [K02155]
Cox11 (105145112): cytochrome c oxidase assembly protein COX11, mitochondrial isoform X1 [K02258]
Cox17 (105143752): cytochrome c oxidase copper chaperone [K02260]
105154189: cytochrome c oxidase subunit 4 isoform 1, mitochondrial-like [K02263]
COX5A (105151513): cytochrome c oxidase subunit 5A, mitochondrial [K02264]
105146820: cytochrome c oxidase subunit 5B, mitochondrial-like [K02265]
105153838: cytochrome c oxidase subunit 6A1, mitochondrial-like [K02266]
105154055: cytochrome c oxidase subunit 6B1 [K02267]
cype (105150622): cytochrome c oxidase subunit 6C [K02268]
COX7C (105143404): cytochrome c oxidase subunit 7C, mitochondrial [K02272]
Oscillin (105151196): glucosamine-6-phosphate isomerase isoform X1 [K02564; EC 3.5.99.6]
sfl (105151841): bifunctional heparan sulfate N-deacetylase/N-sulfotransferase [K02577; EC 3.5.1.-, 2.8.2.8]
105151571: acetyl-coenzyme A transporter 1 isoform X1 [K03372; EC 2.3.1.-]
105148005: V-type proton ATPase 21 kDa proteolipid subunit [K03661]
105154940: uncharacterized protein LOC105154940 [K03662]
ND-18 (105154162): NADH dehydrogenase [ubiquinone] iron-sulfur protein 4, mitochondrial [K03937]
ND-15 (105144829): uncharacterized protein LOC105144829 [K03938]
ND-13A (105147302): NADH dehydrogenase [ubiquinone] iron-sulfur protein 6, mitochondrial [K03939]
NdufV3 (105150297): uncharacterized protein LOC105150297 isoform X1 [K03944]
ND-B8 (105153341): NADH dehydrogenase [ubiquinone] 1 alpha subcomplex subunit 2 [K03946]
ND-MLRQ (105147097): cytochrome c oxidase subunit NDUFA4 [K03948]
ND-13B (105144865): NADH dehydrogenase [ubiquinone] 1 alpha subcomplex subunit 5 [K03949]
ND-B14 (105146327): NADH dehydrogenase [ubiquinone] 1 alpha subcomplex subunit 6 isoform X1 [K03950]
105146586: NADH dehydrogenase [ubiquinone] 1 alpha subcomplex subunit 7-like [K03951]
ND-19 (105145639): NADH dehydrogenase [ubiquinone] 1 alpha subcomplex subunit 8 [K03952]
ND-39 (105153771): NADH dehydrogenase [ubiquinone] 1 alpha subcomplex subunit 9, mitochondrial-like [K03953]
ND-42 (105144009): NADH dehydrogenase [ubiquinone] 1 alpha subcomplex subunit 10, mitochondrial [K03954]
ND-ACP (105150156): acyl carrier protein, mitochondrial isoform X1 [K03955]
105150302: uncharacterized protein LOC105150302 [K03956]
105144766: NADH dehydrogenase [ubiquinone] 1 beta subcomplex subunit 1 [K03957]
Ndufb2 (105147182): NADH dehydrogenase [ubiquinone] 1 beta subcomplex subunit 2, mitochondrial-like [K03958]
ND-B12 (105152016): NADH dehydrogenase [ubiquinone] 1 beta subcomplex subunit 3 [K03959]
ND-SGDH (105152983): NADH dehydrogenase [ubiquinone] 1 beta subcomplex subunit 5, mitochondrial isoform X1 [K03961]
ND-B17 (105155093): uncharacterized protein LOC105155093 [K03962]
ND-B18 (105146629): NADH dehydrogenase [ubiquinone] 1 beta subcomplex subunit 7 [K03963]
ND-ASHI (105146239): NADH dehydrogenase [ubiquinone] 1 beta subcomplex subunit 8, mitochondrial [K03964]
ND-B22 (105144457): NADH dehydrogenase [ubiquinone] 1 beta subcomplex subunit 9 [K03965]
ND-PDSW (105155010): NADH dehydrogenase [ubiquinone] 1 beta subcomplex subunit 10 [K03966]
ND-B14.5B (105152323): NADH dehydrogenase [ubiquinone] 1 subunit C2 [K03968]
GAA1 (105147364): glycosylphosphatidylinositol anchor attachment 1 protein [K05289]
105153786: putative GPI-anchor transamidase [K05290]
PIG-S (105154149): GPI transamidase component PIG-S isoform X1 [K05291]
PIG-T (105147751): GPI transamidase component PIG-T [K05292]
PIG-U (105150192): phosphatidylinositol glycan anchor biosynthesis class U protein [K05293]
105147169: cytochrome c-like [K08738]
CytC (105148992): cytochrome c [K08738]
105150720: LOW QUALITY PROTEIN: carbohydrate sulfotransferase 11-like [K09673; EC 2.8.2.-]
NP15.6 (105152702): NADH dehydrogenase [ubiquinone] 1 beta subcomplex subunit 11, mitochondrial [K11351]
ND-B17.2 (105153484): probable NADH dehydrogenase [ubiquinone] 1 alpha subcomplex subunit 12 [K11352]
ND-B16.6 (105147521): NADH dehydrogenase [ubiquinone] 1 alpha subcomplex subunit 13 [K11353]
105151525: cytochrome P450 307a1-like [K14939]
Pfrx (105152837): 6-phosphofructo-2-kinase/fructose-2, 6-bisphosphatase 1 isoform X1 [K19029; EC 2.7.1.105, 3.1.3.46]
105150198: aromatic-L-amino-acid decarboxylase-like [K22329; EC 4.1.1.25]
105150199: aromatic-L-amino-acid decarboxylase-like isoform X1 [K22329; EC 4.1.1.25]

This pathway is Metabolic pathways - Acromyrmex echinatior (Panamanian leafcutter ant).
KEGG pathway aec01100

## Modules complete in this genome
Serine biosynthesis, glycerate-3P => serine (M00020)
GABA (gamma-Aminobutyrate) shunt (M00027)
C10-C20 isoprenoid biosynthesis, non-plant eukaryotes (M00367)
Methionine degradation (M00035)
Pyrimidine degradation, uracil => beta-alanine, thymine => 3-aminoisobutanoate (M00046)
De novo purine biosynthesis, PRPP + glutamine => IMP (M00048)
Adenine ribonucleotide biosynthesis, IMP => ADP,ATP (M00049)
Guanine ribonucleotide biosynthesis, IMP => GDP,GTP (M00050)
Pyrimidine ribonucleotide biosynthesis, UMP => UDP/UTP,CDP/CTP (M00052)
Inositol phosphate metabolism, PI=> PIP2 => Ins(1,4,5)P3 => Ins(1,3,4,5)P4 (M00130)
Inositol phosphate metabolism, Ins(1,3,4)P3 => phytate (M00132)
Polyamine biosynthesis, arginine => ornithine => putrescine (M00134)
Deoxyribonucleotide biosynthesis, ADP/GDP/CDP/UDP => dATP/dGTP/dCTP/dUTP (M00053)
beta-Oxidation, acyl-CoA synthesis (M00086)
C1-unit interconversion, eukaryotes (M00141)
N-glycan precursor biosynthesis (M00055)
Glycosaminoglycan biosynthesis, linkage tetrasaccharide (M00057)
Glycosaminoglycan biosynthesis, heparan sulfate backbone (M00059)
Cysteine biosynthesis, homocysteine + serine => cysteine (M00338)
Tyrosine degradation, tyrosine => homogentisate (M00044)
NADH dehydrogenase (ubiquinone) Fe-S protein/flavoprotein complex, mitochondria (M00143)
Succinate dehydrogenase (ubiquinone) (M00148)
Citrate cycle, first carbon oxidation, oxaloacetate => 2-oxoglutarate (M00010)
Citrate cycle, second carbon oxidation, 2-oxoglutarate => oxaloacetate (M00011)
Glycolysis, core module involving three-carbon compounds (M00002)
Gluconeogenesis, oxaloacetate => fructose-6P (M00003)
Pentose phosphate pathway (Pentose phosphate cycle) (M00004)
PRPP biosynthesis, ribose-5P => PRPP (M00005)
Pentose phosphate pathway, oxidative phase, glucose-6P => ribulose-5P (M00006)
Glycolysis (Embden-Meyerhof pathway), glucose => pyruvate (M00001)
Glutathione biosynthesis, glutamate => glutathione (M00118)
Fatty acid elongation in endoplasmic reticulum (M00415)
Pentose phosphate pathway, non-oxidative phase, fructose-6P => ribose-5P (M00007)
Citrate cycle (TCA cycle, Krebs cycle) (M00009)
Malonate semialdehyde pathway, propanoyl-CoA => acetyl-CoA (M00013)
Glucuronate pathway (uronate pathway) (M00014)
Proline biosynthesis, glutamate => proline (M00015)
Coenzyme A biosynthesis, pantothenate => CoA (M00120)
C5 isoprenoid biosynthesis, mevalonate pathway (M00095)
Acylglycerol degradation (M00098)
Sphingosine biosynthesis (M00099)
Sphingosine degradation (M00100)
UDP-Glc biosynthesis, Glc => UDP-Glc (M00549)
Glycine cleavage system (M00621)
Galactose degradation, Leloir pathway, galactose => alpha-D-glucose-1P (M00632)
UDP-Gal biosynthesis, Gal => UDP-Gal (M00554)
N-glycosylation by oligosaccharyltransferase (M00072)
N-glycan precursor trimming (M00073)
V-type ATPase, eukaryotes (M00160)
Fatty acid biosynthesis, initiation (M00082)
Fatty acid biosynthesis, elongation (M00083)
Pyruvate oxidation, pyruvate => acetyl-CoA (M00307)
Fatty acid elongation in mitochondria (M00085)
beta-Oxidation (M00087)
Triacylglycerol biosynthesis (M00089)
Phosphatidylcholine (PC) biosynthesis, choline => PC (M00090)
Phosphatidylethanolamine (PE) biosynthesis, ethanolamine => PE (M00092)
Ceramide biosynthesis (M00094)
beta-Oxidation, peroxisome, VLCFA (M00861)
Heme biosynthesis, animals and fungi, glycine => heme (M00868)
Tetrahydrobiopterin biosynthesis, GTP => BH4 (M00842)
Glycogen degradation, glycogen => glucose-6P (M00855)
Glycogen biosynthesis, glucose-1P => glycogen/starch (M00854)
Lipoic acid biosynthesis, eukaryotes, octanoyl-ACP => dihydrolipoyl-H (M00882)
Lipoic acid biosynthesis, animals and bacteria, octanoyl-ACP => dihydrolipoyl-H => dihydrolipoyl-E2 (M00883)
Molybdenum cofactor biosynthesis, GTP => molybdenum cofactor (M00880)
UDP-GlcNAc biosynthesis, eukaryotes, Fru-6P => UDP-GlcNAc (M00892)
Proline metabolism (M00972)
Guanine ribonucleotide degradation, GMP => Urate (M00959)
Adenine ribonucleotide degradation, AMP => Urate (M00958)
GDP-L-Fuc biosynthesis, GDP-Man => GDP-L-Fuc (M01016)
GPI-anchor remodeling (M00983)
UDP-GlcNAc biosynthesis, GlcNAc => UDP-GlcNAc (M01003)
GDP-Man biosynthesis, Man => GDP-Man (M01015)
Juvenile hormone biosynthesis, insects, farnesyl-PP => juvenile hormone III (M01047)
GDP-Man biosynthesis, Fru-6P => GDP-Man (M01000)

## Related pathways
Glycolysis / Gluconeogenesis; Citrate cycle (TCA cycle); Pentose phosphate pathway; Pentose and glucuronate interconversions; Fructose and mannose metabolism; Galactose metabolism; Ascorbate and aldarate metabolism; Fatty acid biosynthesis; Fatty acid elongation; Fatty acid degradation; Steroid biosynthesis; Ubiquinone and other terpenoid-quinone biosynthesis; Oxidative phosphorylation; Arginine biosynthesis; Purine metabolism; Caffeine metabolism; Pyrimidine metabolism; Alanine, aspartate and glutamate metabolism; Glycine, serine and threonine metabolism; Cysteine and methionine metabolism; Valine, leucine and isoleucine degradation; Valine, leucine and isoleucine biosynthesis; Lysine degradation; Arginine and proline metabolism; Histidine metabolism; Tyrosine metabolism; Phenylalanine metabolism; Tryptophan metabolism; Phenylalanine, tyrosine and tryptophan biosynthesis; beta-Alanine metabolism; Taurine and hypotaurine metabolism; Phosphonate and phosphinate metabolism; Selenocompound metabolism; D-Amino acid metabolism; Glutathione metabolism; Starch and sucrose metabolism; N-Glycan biosynthesis; Other glycan degradation; Mucin type O-glycan biosynthesis; Various types of N-glycan biosynthesis; Other types of O-glycan biosynthesis; Mannose type O-glycan biosynthesis; Amino sugar and nucleotide sugar metabolism; Glycosaminoglycan degradation; Glycosaminoglycan biosynthesis - chondroitin sulfate / dermatan sulfate; Glycosaminoglycan biosynthesis - keratan sulfate; Glycosaminoglycan biosynthesis - heparan sulfate / heparin; Glycerolipid metabolism; Inositol phosphate metabolism; Glycosylphosphatidylinositol (GPI)-anchor biosynthesis; Glycerophospholipid metabolism; Ether lipid metabolism; Arachidonic acid metabolism; alpha-Linolenic acid metabolism; Sphingolipid metabolism; Glycosphingolipid biosynthesis - lacto and neolacto series; Glycosphingolipid biosynthesis - globo and isoglobo series; Glycosphingolipid biosynthesis - ganglio series; Pyruvate metabolism; Glyoxylate and dicarboxylate metabolism; Propanoate metabolism; Butanoate metabolism; One carbon pool by folate; Thiamine metabolism; Riboflavin metabolism; Vitamin B6 metabolism; Nicotinate and nicotinamide metabolism; Pantothenate and CoA biosynthesis; Biotin metabolism; Lipoic acid metabolism; Folate biosynthesis; Retinol metabolism; Porphyrin metabolism; Terpenoid backbone biosynthesis; Nitrogen metabolism; Sulfur metabolism; Metabolism of xenobiotics by cytochrome P450; Insect hormone biosynthesis; Drug metabolism - cytochrome P450; Drug metabolism - other enzymes; Biosynthesis of unsaturated fatty acids
